One subsystem of BiGGr 562_20517, a genome-scale metabolic model of Escherichia coli (genome 562.20517): 72 reactions and 45 genes.

reaction | equation | compartment | EC | gene rule | PMID
sedoheptulose 7-phosphate isomerase | sedoheptulose 7-phosphate(2-) => D-glycero-D-manno-heptose 7-phosphate(2-) | cytosol | 5.3.1.28 | EMLEAOCG_03257 | -
D-glycero-D-manno-heptose 7-phosphate kinase | ATP(4-) + D-glycero-D-manno-heptose 7-phosphate(2-) => ADP(3-) + D-glycero-beta-D-manno-heptose 1,7-bisphosphate(4-) + hydron | cytosol | - | EMLEAOCG_05014 | -
D-glycero-D-manno-heptose 1,7-bisphosphate phosphatase | D-glycero-beta-D-manno-heptose 1,7-bisphosphate(4-) + H2O => D-glycero-beta-D-manno-heptose 1-phosphate(2-) + phosphate | cytosol | - | EMLEAOCG_03303 | -
D-glycero-D-manno-hepose 1-phosphate adenyltransferase | ATP(4-) + D-glycero-beta-D-manno-heptose 1-phosphate(2-) + hydron => ADP-D-glycero-beta-D-manno-heptose(2-) + diphosphate(3-) | cytosol | 2.7.7.70 | EMLEAOCG_05014 | -
ADP-D-glycero-D-manno-heptose epimerase | ADP-D-glycero-beta-D-manno-heptose(2-) => ADP-L-glycero-beta-D-manno-heptose(2-) | cytosol | 5.1.3.20 | EMLEAOCG_04414 | -
heptosyltransferase I (LPS core synthesis) | ADP-L-glycero-beta-D-manno-heptose(2-) + (Kdo)2-lipid A(6-) (E. coli) => ADP(3-) + hydron + heptosyl-(KDO)2-lipid A(6-) | cytosol | 2.4 | EMLEAOCG_04412 | -
Heptosyltransferase II (LPS core synthesis) | ADP-L-glycero-beta-D-manno-heptose(2-) + heptosyl-(KDO)2-lipid A(6-) => Heptosyl-heptosyl-kdo2-lipidA + ADP(3-) + hydron | cytosol | - | EMLEAOCG_04413 | -
LPS heptose kinase I (LPS core synthesis) | Heptosyl-heptosyl-kdo2-lipidA + ATP(4-) => Phospho-heptosyl-heptosyl-kdo2-lipidA + ADP(3-) + hydron | cytosol | - | EMLEAOCG_04406 | -
Heptosyltransferase III (LPS core synthesis) | Phospho-heptosyl-heptosyl-kdo2-lipidA + ADP-L-glycero-beta-D-manno-heptose(2-) => Heptosyl-phospho-heptosyl-heptosyl-kdo2-lipidA + ADP(3-) + hydron | cytosol | - | GAP | -
LPS heptose kinase II (LPS core synthesis) | Heptosyl-phospho-heptosyl-heptosyl-kdo2-lipidA + ATP(4-) => Phospho-heptosyl-phospho-heptosyl-heptosyl-kdo2-lipidA + ADP(3-) + hydron | cytosol | - | GAP | -
3-deoxy-D-manno-octulosonic acid transferase III (LPS core biosynthesis) | Phospho-heptosyl-phospho-heptosyl-heptosyl-kdo2-lipidA + CMP-3-deoxy-beta-D-manno-octulosonate(2-) => Kdo-phospho-heptosyl-phospho-heptosyl-heptosyl-kdo2-lipidA + cytidine 5'-monophosphate(2-) + hydron | cytosol | - | GAP | -
Rhamnosyltransferase I (LPS core biosynthesis) | Kdo-phospho-heptosyl-phospho-heptosyl-heptosyl-kdo2-lipidA + dTDP-6-deoxy-beta-L-mannose(2-) => Inner core oligosaccharide lipid A (E coli) + dTDP(3-) + hydron | cytosol | - | GAP | -
Glucosyltransferase I (LPS core synthesis) | Inner core oligosaccharide lipid A (E coli) + UDP-alpha-D-glucose(2-) => Glucosyl-inner core oligosaccharide lipid A + hydron + UDP(3-) | cytosol | - | EMLEAOCG_04405 | -
Galactosyltransferase I (LPS core synthesis) | Glucosyl-inner core oligosaccharide lipid A + UDP-alpha-D-glucose(2-) => Galactosyl-glucosyl-inner core oligosaccharide lipid A + hydron + UDP(3-) | cytosol | - | GAP | -
Glucosyltransferase II (LPS core synthesis) | Galactosyl-glucosyl-inner core oligosaccharide lipid A + UDP-alpha-D-glucose(2-) => Glucosyl-galactosyl-glucosyl-inner core oligosaccharide lipid A + hydron + UDP(3-) | cytosol | - | GAP | -
Glucosyltransferase III (LPS core synthesis) | Glucosyl-galactosyl-glucosyl-inner core oligosaccharide lipid A + UDP-alpha-D-glucose(2-) => Glucosyl-glucosyl-galactosyl-glucosyl-inner core oligosaccharide lipid A + hydron + UDP(3-) | cytosol | - | GAP | -
Heptosyltransferase IV (LPS core synthesis) | Glucosyl-glucosyl-galactosyl-glucosyl-inner core oligosaccharide lipid A + ADP-L-glycero-beta-D-manno-heptose(2-) => Core oligosaccharide lipid A + ADP(3-) + hydron | cytosol | - | GAP | -
Core oligosaccharide lipid A transport via ABC system (periplasm) | Core oligosaccharide lipid A [cytosol] + ATP(4-) [cytosol] + H2O [cytosol] => Core oligosaccharide lipid A [periplasm] + ADP(3-) [cytosol] + hydron [cytosol] + phosphate [cytosol] | several | - | EMLEAOCG_02547 | -
4-amino-4-deoxy-L-arabinotransferase (LPS lipid A modification, periplasmic face of membrane)) | Core oligosaccharide lipid A + Undecaprenyl phosphate-4-amino-4-deoxy-L-arabinose => 4-Amino-4-deoxy-L-arabinose modified core oligosaccharide lipid A + ditrans,polycis-undecaprenyl phosphate(2-) | periplasm | - | EMLEAOCG_00772 | -
Arabinose modified core oligosaccharide lipid A transport via ABC system (periplasm to extracellular) | 4-Amino-4-deoxy-L-arabinose modified core oligosaccharide lipid A [periplasm] + ATP(4-) [cytosol] + H2O [cytosol] => 4-Amino-4-deoxy-L-arabinose modified core oligosaccharide lipid A [extracellular space] + ADP(3-) [cytosol] + hydron [cytosol] + phosphate [cytosol] | several | - | EMLEAOCG_03652 and EMLEAOCG_03653 and EMLEAOCG_04865 and EMLEAOCG_04863 and EMLEAOCG_04864 and EMLEAOCG_03445 and EMLEAOCG_02881 | -
undecaprenyl phosphate transport (cytoplasm to periplasm) | ditrans,polycis-undecaprenyl phosphate(2-) [periplasm] => ditrans,polycis-undecaprenyl phosphate(2-) [cytosol] | several | - | - | -
Undecaprenyl phosphate-L-Ara4FN transferase | ditrans,polycis-undecaprenyl phosphate(2-) + UDP-4-deoxy-4-formamido-beta-L-arabinopyranose(2-) => Undecaprenyl phosphate-4-amino-4-formyl-L-arabinose + UDP(3-) | cytosol | - | EMLEAOCG_00775 | -
Undecaprenyl phosphate-L-Ara4FN formylase | Undecaprenyl phosphate-4-amino-4-formyl-L-arabinose + H2O => Undecaprenyl phosphate-4-amino-4-deoxy-L-arabinose + formate | cytosol | - | EMLEAOCG_00773 | -
Transport (cytoplasm to periplasm) | Undecaprenyl phosphate-4-amino-4-deoxy-L-arabinose [cytosol] => Undecaprenyl phosphate-4-amino-4-deoxy-L-arabinose [periplasm] | several | - | EMLEAOCG_00770 and EMLEAOCG_00771 | -
Lipid A core kinase (periplasm) | Core oligosaccharide lipid A + ditrans,polycis-undecaprenyl diphosphate(3-) => Core oligosaccharide lipid A diphosphate + ditrans,polycis-undecaprenyl phosphate(2-) | periplasm | - | EMLEAOCG_00845 | -
Core oligosaccharide lipid A diphosphate transport via ABC system (periplasm to extracellular) | Core oligosaccharide lipid A diphosphate [periplasm] + ATP(4-) [cytosol] + H2O [cytosol] => Core oligosaccharide lipid A diphosphate [extracellular space] + ADP(3-) [cytosol] + hydron [cytosol] + phosphate [cytosol] | several | - | EMLEAOCG_03652 and EMLEAOCG_03653 and EMLEAOCG_04865 and EMLEAOCG_04863 and EMLEAOCG_04864 and EMLEAOCG_03445 and EMLEAOCG_02881 | -
Core oligosaccharide lipid A transport via ABC system (periplasm to extracellular) | Core oligosaccharide lipid A [periplasm] + ATP(4-) [cytosol] + H2O [cytosol] => Core oligosaccharide lipid A [extracellular space] + ADP(3-) [cytosol] + hydron [cytosol] + phosphate [cytosol] | several | - | EMLEAOCG_02881 and EMLEAOCG_04864 and EMLEAOCG_03652 and EMLEAOCG_04863 and EMLEAOCG_04865 and EMLEAOCG_03445 and EMLEAOCG_03653 | -
Core oligosaccharide lipid A:hexadecanoate transferase (n-C16:0) (extracellular membrane) | Core oligosaccharide lipid A + hydron + hexadecanoate => Hepta-acylated core oligosaccharide lipid A (E. coli) + H2O | extracellular space | - | EMLEAOCG_02899 | -
O16 anitgen (x4) ligase (periplasm) | Core oligosaccharide lipid A + (O16 antigen)x4 undecaprenyl diphosphate => (O16 antigen)x4 core oligosaccharide lipid A + hydron + ditrans,polycis-undecaprenyl diphosphate(3-) | periplasm | - | GAP | -
O16 antigen (x4) core oligosaccharide lipid A transport via ABC system (periplasm to extracellular) | (O16 antigen)x4 core oligosaccharide lipid A [periplasm] + ATP(4-) [cytosol] + H2O [cytosol] => (O16 antigen)x4 core oligosaccharide lipid A [extracellular space] + ADP(3-) [cytosol] + hydron [cytosol] + phosphate [cytosol] | several | - | EMLEAOCG_03652 and EMLEAOCG_03653 and EMLEAOCG_04865 and EMLEAOCG_04863 and EMLEAOCG_04864 and EMLEAOCG_03445 and EMLEAOCG_02881 | -
Enterobacterial common antigen (x4) O-antigen ligase (periplasm) | Core oligosaccharide lipid A + (enterobacterial common antigen)x4 undecaprenyl-diphosphate => (enterobacterial common antigen)x4 core oligosaccharide lipid A + hydron + ditrans,polycis-undecaprenyl diphosphate(3-) | periplasm | - | GAP | -
Enterobacterial common antigen (x4) core oligosaccharide lipid A transport via ABC system (periplasm to extracellular) | (enterobacterial common antigen)x4 core oligosaccharide lipid A [periplasm] + ATP(4-) [cytosol] + H2O [cytosol] => (enterobacterial common antigen)x4 core oligosaccharide lipid A [extracellular space] + ADP(3-) [cytosol] + hydron [cytosol] + phosphate [cytosol] | several | - | EMLEAOCG_03652 and EMLEAOCG_03653 and EMLEAOCG_04865 and EMLEAOCG_04863 and EMLEAOCG_04864 and EMLEAOCG_03445 and EMLEAOCG_02881 | -
3-deoxy -D-manno-octulosonic -acid 8-phosphate synthase | aldehydo-D-arabinose 5-phosphate(2-) + H2O + phosphonatoenolpyruvate => 3-deoxy-alpha-D-manno-2-octulosonate-8-phosphate(3-) + phosphate | cytosol | 2.5.1.55 | EMLEAOCG_02040 | -
3-deoxy-manno-octulosonate-8-phosphatase | H2O + 3-deoxy-alpha-D-manno-2-octulosonate-8-phosphate(3-) => 3-deoxy-alpha-D-manno-oct-2-ulosonate + phosphate | cytosol | 3.1.3.45 | EMLEAOCG_04866 | -
3-deoxy-manno-octulosonate cytidylyltransferase | CTP(4-) + 3-deoxy-alpha-D-manno-oct-2-ulosonate => CMP-3-deoxy-beta-D-manno-octulosonate(2-) + diphosphate(3-) | cytosol | 2.7.7.38 | EMLEAOCG_02543 | -
3-deoxy-D-manno-octulosonic acid transferase | CMP-3-deoxy-beta-D-manno-octulosonate(2-) + lipid IVA(4-) => cytidine 5'-monophosphate(2-) + hydron + (KDO)-lipid IVA(5-) | cytosol | 2.4.99.12 | EMLEAOCG_04403 | -
3-deoxy-D-manno-octulosonic acid transferase | CMP-3-deoxy-beta-D-manno-octulosonate(2-) + (KDO)-lipid IVA(5-) => cytidine 5'-monophosphate(2-) + hydron + (KDO)2-lipid IVA(6-) | cytosol | 2.4.99.13 | EMLEAOCG_04403 | -
Endotoxin Synthesis (lauroyl transferase) | Dodecanoyl-ACP (n-C12:0ACP) + (KDO)2-lipid IVA(6-) => Acyl carrier protein + KDO(2)-lipid IV(A) with laurate | cytosol | - | EMLEAOCG_02245 | -
UDP-N-acetylglucosamine acyltransferase | (R)-3-Hydroxytetradecanoyl-[acyl-carrier protein] + UDP-N-acetyl-alpha-D-glucosamine(2-) <=> Acyl carrier protein + UDP-3-O-[(3R)-3-hydroxytetradecanoyl]-N-acetylglucosamine(2-) | cytosol | - | EMLEAOCG_02206 and EMLEAOCG_03324 | -
UDP-3-O-acetylglucosamine deacetylase | H2O + UDP-3-O-[(3R)-3-hydroxytetradecanoyl]-N-acetylglucosamine(2-) => acetate + UDP-3-O-[(3R)-3-hydroxytetradecanoyl]-alpha-D-glucosamine(1-) | cytosol | 3.5.1.108 | EMLEAOCG_03406 | -
UDP-3-O-(3-hydroxymyristoyl)glucosamine acyltransferase | (R)-3-Hydroxytetradecanoyl-[acyl-carrier protein] + UDP-3-O-[(3R)-3-hydroxytetradecanoyl]-alpha-D-glucosamine(1-) => Acyl carrier protein + UDP-2,3-bis(3-hydroxytetradecanoyl)glucosamine + hydron | cytosol | - | EMLEAOCG_03326 | -
UDP-sugar hydrolase | UDP-2,3-bis(3-hydroxytetradecanoyl)glucosamine + H2O => 2 hydron + lipid X(2-) + uridine 5'-monophosphate(2-) | cytosol | - | EMLEAOCG_02981 | -
Lipid A disaccaride synthase | UDP-2,3-bis(3-hydroxytetradecanoyl)glucosamine + lipid X(2-) => hydron + 2,3,2',3'-tetrakis(3-hydroxytetradecanoyl)-alpha-D-glucosaminyl-1,6-beta-D-glucosamine 1-phosphate(2-) + UDP(3-) | cytosol | - | EMLEAOCG_03323 | -
Tetraacyldisaccharide 4'kinase | ATP(4-) + 2,3,2',3'-tetrakis(3-hydroxytetradecanoyl)-alpha-D-glucosaminyl-1,6-beta-D-glucosamine 1-phosphate(2-) => ADP(3-) + hydron + lipid IVA(4-) | cytosol | 2.7.1.130 | EMLEAOCG_02546 | -
Endotoxin Synthesis (myristoyl transferase) | KDO(2)-lipid IV(A) with laurate + Myristoyl-ACP (n-C14:0ACP) => Acyl carrier protein + (Kdo)2-lipid A(6-) (E. coli) | cytosol | - | EMLEAOCG_01263 | -
lipid A transport via ABC system (periplasm) | ATP(4-) [cytosol] + H2O [cytosol] + (Kdo)2-lipid A(6-) (E. coli) [cytosol] => ADP(3-) [cytosol] + hydron [cytosol] + (Kdo)2-lipid A(6-) (E. coli) [periplasm] + phosphate [cytosol] | several | - | EMLEAOCG_02547 | -
Phosphoethanolamine transferase (c-C16:1) | Phosphatidylethanolamine (dihexadec-9enoyl, n-C16:1) + (Kdo)2-lipid A(6-) (E. coli) => 1,2-di-palmitoleoyl-2-sn-glycerol + Phosphoethanolamine KDO(2)-lipid (A) | periplasm | - | EMLEAOCG_04496 | -
Phosphoethanolamine lipid A transport via ABC system (periplasm to extracellular) | Phosphoethanolamine KDO(2)-lipid (A) [periplasm] + ATP(4-) [cytosol] + H2O [cytosol] => Phosphoethanolamine KDO(2)-lipid (A) [extracellular space] + ADP(3-) [cytosol] + hydron [cytosol] + phosphate [cytosol] | several | - | EMLEAOCG_03652 and EMLEAOCG_03653 and EMLEAOCG_04865 and EMLEAOCG_04863 and EMLEAOCG_04864 and EMLEAOCG_03445 and EMLEAOCG_02881 | -
lipid A transport via ABC system (periplasm to extracellular) | ATP(4-) [cytosol] + H2O [cytosol] + (Kdo)2-lipid A(6-) (E. coli) [periplasm] => ADP(3-) [cytosol] + hydron [cytosol] + (Kdo)2-lipid A(6-) (E. coli) [extracellular space] + phosphate [cytosol] | several | - | EMLEAOCG_03652 and EMLEAOCG_03653 and EMLEAOCG_04865 and EMLEAOCG_04863 and EMLEAOCG_04864 and EMLEAOCG_03445 and EMLEAOCG_02881 | -
Lipid A:hexadecanoate transferase (n-C16:0) (extracellular membrane) | hydron + hexadecanoate + (Kdo)2-lipid A(6-) (E. coli) => Hepta-acylated KDO(2)-lipid (A) + H2O | extracellular space | - | EMLEAOCG_02899 | -
Phosphoethanolamine transferase (c-C16:1) | Phosphatidylethanolamine (dioctadec-11-enoyl, n-C18:1) + (Kdo)2-lipid A(6-) (E. coli) => 1,2-di-[(11Z)-octadecenoyl]glycerol + Phosphoethanolamine KDO(2)-lipid (A) | periplasm | - | EMLEAOCG_04496 | -
Endotoxin Synthesis (palmitoleoyl ACP) | Cis-hexadec-9-enoyl-[acyl-carrier protein] (n-C16:1) + (KDO)2-lipid IVA(6-) => Acyl carrier protein + KDO(2)-lipid IV(A) with palmitoleoyl | cytosol | - | EMLEAOCG_00628 | -
Endotoxin Synthesis (myristoyl transferase) | KDO(2)-lipid IV(A) with palmitoleoyl + Myristoyl-ACP (n-C14:0ACP) => Acyl carrier protein + Cold adapted KDO(2)-lipid (A) | cytosol | - | EMLEAOCG_01263 | -
Lipid (cold) A transport via ABC system (periplasm) | Cold adapted KDO(2)-lipid (A) [cytosol] + ATP(4-) [cytosol] + H2O [cytosol] => Cold adapted KDO(2)-lipid (A) [periplasm] + ADP(3-) [cytosol] + hydron [cytosol] + phosphate [cytosol] | several | - | EMLEAOCG_02547 | -
Cold lipid A transport via ABC system (periplasm to extracellular) | Cold adapted KDO(2)-lipid (A) [periplasm] + ATP(4-) [cytosol] + H2O [cytosol] => Cold adapted KDO(2)-lipid (A) [extracellular space] + ADP(3-) [cytosol] + hydron [cytosol] + phosphate [cytosol] | several | - | EMLEAOCG_03652 and EMLEAOCG_03653 and EMLEAOCG_04865 and EMLEAOCG_04863 and EMLEAOCG_04864 and EMLEAOCG_03445 and EMLEAOCG_02881 | -
enterobacterial common antigen transferase (flippase, cytoplasm to periplasm) | alpha-D-FucNAc4-(1->4)-beta-D-ManNAcA-(1->4)-D-GlcNAc-undecaprenyl diphosphate(3-) [cytosol] => alpha-D-FucNAc4-(1->4)-beta-D-ManNAcA-(1->4)-D-GlcNAc-undecaprenyl diphosphate(3-) [periplasm] | several | - | EMLEAOCG_04193 | -
Enterobacterial common antigen polymerase (periplasm) | 2 alpha-D-FucNAc4-(1->4)-beta-D-ManNAcA-(1->4)-D-GlcNAc-undecaprenyl diphosphate(3-) => (enterobacterial common antigen)x2 undecaprenyl-diphosphate + hydron + ditrans,polycis-undecaprenyl diphosphate(3-) | periplasm | - | EMLEAOCG_04200 and EMLEAOCG_04191 | -
Enterobacterial common antigen polymerase (periplasm) | (enterobacterial common antigen)x2 undecaprenyl-diphosphate + alpha-D-FucNAc4-(1->4)-beta-D-ManNAcA-(1->4)-D-GlcNAc-undecaprenyl diphosphate(3-) => (enterobacterial common antigen)x3 undecaprenyl-diphosphate + hydron + ditrans,polycis-undecaprenyl diphosphate(3-) | periplasm | - | EMLEAOCG_04200 and EMLEAOCG_04191 | -
Enterobacterial common antigen polymerase (periplasm) | (enterobacterial common antigen)x3 undecaprenyl-diphosphate + alpha-D-FucNAc4-(1->4)-beta-D-ManNAcA-(1->4)-D-GlcNAc-undecaprenyl diphosphate(3-) => (enterobacterial common antigen)x4 undecaprenyl-diphosphate + hydron + ditrans,polycis-undecaprenyl diphosphate(3-) | periplasm | - | EMLEAOCG_04200 and EMLEAOCG_04191 | -
UDP-glucuronate C-4'' decarboxylase | NAD(1-) + UDP-alpha-D-glucuronate(3-) => CO2 + NADH(2-) + UDP-beta-L-threo-pentopyranos-4-ulose(2-) | cytosol | 1.1.1.305 | EMLEAOCG_00774 | -
UDP-4''-ketopentose:UDP-4-amino-4-deoxy-L-arabinose aminotransferase | L-glutamate(1-) + UDP-beta-L-threo-pentopyranos-4-ulose(2-) <=> 2-oxoglutarate(2-) + UDP-4-amino-4-deoxy-beta-L-arabinopyranose(1-) | cytosol | 2.6.1.87 | EMLEAOCG_00776 | -
UDP-L-Ara4N formyltransferase | (6R)-10-formyltetrahydrofolate(2-) + UDP-4-amino-4-deoxy-beta-L-arabinopyranose(1-) => hydron + (6S)-5,6,7,8-tetrahydrofolate(2-) + UDP-4-deoxy-4-formamido-beta-L-arabinopyranose(2-) | cytosol | 2.1.2.13 | EMLEAOCG_00774 | -
KDO(2)-lipid IV A transport via ABC system (periplasm to extracellular) | ATP(4-) [cytosol] + H2O [cytosol] + (KDO)2-lipid IVA(6-) [periplasm] => ADP(3-) [cytosol] + hydron [cytosol] + (KDO)2-lipid IVA(6-) [extracellular space] + phosphate [cytosol] | several | - | EMLEAOCG_03652 and EMLEAOCG_03653 and EMLEAOCG_04865 and EMLEAOCG_04863 and EMLEAOCG_04864 and EMLEAOCG_03445 and EMLEAOCG_02881 | -
3-hydroxybenzoyl-CoA thioesterase | 3-hydroxybenzoyl-CoA(4-) + H2O => 3-hydroxybenzoic acid + coenzyme A(4-) | cytosol | - | EMLEAOCG_02925 | -
Rhamanosyl-N-acetylglucosamyl-undecaprenyl diphosphate O-acetyltransferase (LPS O16 antigen biosynthesis) | Rhamanosyl-N-acetylglucosamyl-undecaprenyl diphosphate + acetyl-CoA(4-) => O-acetyl-rhamanosyl-N-acetylglucosamyl-undecaprenyl diphosphate + coenzyme A(4-) | cytosol | - | GAP | -
Glucosyltransferase I (LPS O16 antigen biosynthesis) | O-acetyl-rhamanosyl-N-acetylglucosamyl-undecaprenyl diphosphate + UDP-alpha-D-glucose(2-) => Glucosyl-O-acetyl-rhamanosyl-N-acetylglucosamyl-undecaprenyl diphosphate + hydron + UDP(3-) | cytosol | - | GAP | -
Galactofuranosyltransferase (LPS O16 antigen biosynthesis) | Glucosyl-O-acetyl-rhamanosyl-N-acetylglucosamyl-undecaprenyl diphosphate + UDP-alpha-D-galactofuranose(2-) => Galactofuranosyl-glucosyl-O-acetyl-rhamanosyl-N-acetylglucosamyl-undecaprenyl diphosphate + hydron + UDP(3-) | cytosol | - | GAP | -
Glucosyltransferase II (LPS O16 antigen biosynthesis) | Galactofuranosyl-glucosyl-O-acetyl-rhamanosyl-N-acetylglucosamyl-undecaprenyl diphosphate + UDP-alpha-D-glucose(2-) => O16 antigen undecaprenyl diphosphate + hydron + UDP(3-) | cytosol | - | - | -
O16 antigen (flippase, cytoplasm to periplasm) | O16 antigen undecaprenyl diphosphate [cytosol] => O16 antigen undecaprenyl diphosphate [periplasm] | several | - | GAP | -
O16 antigen polymerase (periplasm) | (O16 antigen)x2 undecaprenyl diphosphate + O16 antigen undecaprenyl diphosphate => (O16 antigen)x3 undecaprenyl diphosphate + hydron + ditrans,polycis-undecaprenyl diphosphate(3-) | periplasm | - | GAP | -
O16 antigen polymerase (periplasm) | (O16 antigen)x3 undecaprenyl diphosphate + O16 antigen undecaprenyl diphosphate => (O16 antigen)x4 undecaprenyl diphosphate + hydron + ditrans,polycis-undecaprenyl diphosphate(3-) | periplasm | - | GAP | -
O16 antigen polymerase (periplasm) | 2 O16 antigen undecaprenyl diphosphate => (O16 antigen)x2 undecaprenyl diphosphate + hydron + ditrans,polycis-undecaprenyl diphosphate(3-) | periplasm | - | GAP | -

Genes: EMLEAOCG_04403, EMLEAOCG_02981, EMLEAOCG_03323, EMLEAOCG_02546, EMLEAOCG_02543, EMLEAOCG_02245, EMLEAOCG_01263, EMLEAOCG_00628, EMLEAOCG_03303, EMLEAOCG_03257, EMLEAOCG_04414, EMLEAOCG_05014, EMLEAOCG_02040, EMLEAOCG_04866, EMLEAOCG_03326, EMLEAOCG_03406, EMLEAOCG_02206, EMLEAOCG_03324, EMLEAOCG_02899, EMLEAOCG_04405, EMLEAOCG_02547, EMLEAOCG_04200, EMLEAOCG_04191, EMLEAOCG_00772, EMLEAOCG_04193, EMLEAOCG_00774, EMLEAOCG_00776, EMLEAOCG_00775, EMLEAOCG_00773, EMLEAOCG_00770, EMLEAOCG_00771, EMLEAOCG_04412, EMLEAOCG_04413, EMLEAOCG_04406, EMLEAOCG_04496, EMLEAOCG_03652, EMLEAOCG_03653, EMLEAOCG_04865, EMLEAOCG_04863, EMLEAOCG_04864, EMLEAOCG_03445, EMLEAOCG_02881, EMLEAOCG_00845, EMLEAOCG_02925, GAP

Subsystem: Lipopolysaccharide Biosynthesis / Recycling